Terpenoid backbone biosynthesis in Escherichia coli PA28
Subsystem of AGORA2 Escherichia coli PA28, a genome-scale metabolic model of Escherichia coli PA28, version 2.01. It holds 16 reactions and 9 genes.

- Glyceraldehyde 3-phosphate + proton + Pyruvate => Carbon dioxide + 1-deoxy-D-xylulose 5-phosphate in the cytosol. 1-deoxy-D-xylulose 5-phosphate synthase (EC 4.1.3.37), encoded by 1005501.3.601.peg.
- 1-deoxy-D-xylulose 5-phosphate + proton + Nicotinamide adenine dinucleotide phosphate - reduced <=> 2-C-methyl-D-erythritol 4-phosphate + Nicotinamide adenine dinucleotide phosphate in the cytosol. 1-deoxy-D-xylulose reductoisomerase, reversible (EC 1.1.1.267), encoded by ECPA28_RS23795.
- 2-C-methyl-D-erythritol 4-phosphate + CTP + proton => 4-(cytidine 5-diphospho)-2-C-methyl-D-erythritol + Diphosphate in the cytosol. 2-C-methyl-D-erythritol 4-phosphate cytidylyltransferase (EC 2.7.7.60), encoded by ECPA28_RS08285.
- 4-(cytidine 5-diphospho)-2-C-methyl-D-erythritol + ATP => 2-phospho-4-(cytidine 5-diphospho)-2-C-methyl-D-erythritol + ADP + proton in the cytosol. 4-(cytidine 5-diphospho)-2-C-methyl-D-erythritol kinase (EC 2.7.1.148), encoded by ECPA28_RS17110.
- 2-phospho-4-(cytidine 5-diphospho)-2-C-methyl-D-erythritol => 2-C-methyl-D-erythritol 2,4-cyclodiphosphate + CMP in the cytosol. 2-C-methyl-D-erythritol 2,4-cyclodiphosphate synthase (EC 4.6.1.12), encoded by ECPA28_RS08290.
- 2-C-methyl-D-erythritol 2,4-cyclodiphosphate + Nicotinamide adenine dinucleotide - reduced => 1-hydroxy-2-methyl-2-(E)-butenyl 4-diphosphate + Water + Nicotinamide adenine dinucleotide in the cytosol. 2C-methyl-D-erythritol 2,4 cyclodiphosphate dehydratase (EC 1.17.7.1), encoded by ECPA28_RS09275.
- 1-hydroxy-2-methyl-2-(E)-butenyl 4-diphosphate + proton + Nicotinamide adenine dinucleotide - reduced => Dimethylallyl diphosphate + Water + Nicotinamide adenine dinucleotide in the cytosol. 1-hydroxy-2-methyl-2-(E)-butenyl 4-diphosphate reductase (dmpp) (EC 1.17.1.2), encoded by ECPA28_RS24490.
- 1-hydroxy-2-methyl-2-(E)-butenyl 4-diphosphate + proton + Nicotinamide adenine dinucleotide phosphate - reduced <=> Dimethylallyl diphosphate + Water + Nicotinamide adenine dinucleotide phosphate in the cytosol. 4-hydroxy-3-methylbut-2-enyl diphosphate reductase (NADP), reversible (EC 1.17.1.2), encoded by ECPA28_RS24490.
- 1-hydroxy-2-methyl-2-(E)-butenyl 4-diphosphate + proton + Nicotinamide adenine dinucleotide - reduced => Water + Isopentenyl diphosphate + Nicotinamide adenine dinucleotide in the cytosol. 1-hydroxy-2-methyl-2-(E)-butenyl 4-diphosphate reductase (ipdp) (EC 1.17.1.2), encoded by ECPA28_RS24490.
- 2-trans,6-trans,10-trans-geranylgeranyl diphosphate(3-) + Isopentenyl diphosphate => all-trans-Pentaprenyl diphosphate + Diphosphate in the cytosol. geranylgeranyltranstransferase (EC 2.5.1.81), encoded by ECPA28_RS06030.
- Isopentenyl diphosphate + all-trans-Pentaprenyl diphosphate => all-trans-Hexaprenyl diphosphate + Diphosphate in the cytosol. trans-pentaprenyltranstransferase (EC 2.5.1.90), encoded by ECPA28_RS06030.
- all-trans-Hexaprenyl diphosphate + Isopentenyl diphosphate => all-trans-Heptaprenyl diphosphate + Diphosphate in the cytosol. trans-hexaprenyltranstransferase (EC 2.5.1.30), encoded by ECPA28_RS06030.
- all-trans-Heptaprenyl diphosphate + Isopentenyl diphosphate => all-trans-Octaprenyl diphosphate + Diphosphate in the cytosol. all-trans-Heptaprenyltransferase (EC 2.5.1.90), encoded by ECPA28_RS06030.
- Farnesyl diphosphate + 4 Isopentenyl diphosphate => all-trans-Heptaprenyl diphosphate + 4 Diphosphate in the cytosol. prenyl transferase (EC 2.5.1.30), no gene assigned.
- 1-hydroxy-2-methyl-2-(E)-butenyl 4-diphosphate + proton + Nicotinamide adenine dinucleotide phosphate - reduced => Water + Isopentenyl diphosphate + Nicotinamide adenine dinucleotide phosphate in the cytosol. isopentenyl-diphosphateNAD(P)+ oxidoreductase (EC 1.17.1.2), encoded by ECPA28_RS24490.
- 4-hydroxybenzoate + all-trans-Nonaprenyl diphosphate; solanesyl diphosphate <=> Nonaprenyl-4-hydroxybenzoate + Diphosphate in the cytosol. solanesyl-diphosphate:4-hydroxybenzoate nonaprenyltransferase, encoded by ECPA28_RS01590.